Citrate cycle (TCA cycle) in Lawsonella clevelandensis
Subsystem of 1528099.142 (emmamglass/ProbioticsAndWomensHealth), a genome-scale metabolic model of Lawsonella clevelandensis. It holds 13 reactions and 15 genes.
The model file names no subsystems; reactions are grouped by the subsystem or pathway that their identifiers have in BiGG, VMH, KEGG or MetaCyc, so a group may be only a fragment of its pathway.
Identifiers like caba:SBC2_75270 are KEGG genes, often of other species, which seem to stand in for this genome's matching genes.

- Succinate + Q <-> Fumarate + QH2 in the cytosol. Complex_II (EC 1.3.5.1), encoded by caba:SBC2_75270 or coa:DR71_1338 or cbq:AL705_03375 or cbq:AL705_03370.
- L-Malate <-> H2O + Fumarate in the cytosol. Fumarate Hydratase (EC 4.2.1.2), encoded by cbq:AL705_01825 or cbq:AL705_01820.
- L-Malate + NAD <-> Oxaloacetate + NADH + H+ in the cytosol. Malate Dehydrogenase (Nad) (EC 1.1.1.299, 1.1.1.37), encoded by cbq:AL705_07105.
- H2O + Acetyl-CoA + Oxaloacetate -> Citrate + CoA + H+ in the cytosol. Citrate Synthase (EC 2.3.3.1, 2.3.3.16, 2.3.3.3), encoded by cbq:AL705_02360.
- Citrate <-> H2O + cis-Aconitate in the cytosol. Aconitate Hydratase (EC 4.2.1.3, 4.2.1.4), encoded by cbq:AL705_00220.
- cis-Aconitate + H2O <-> Isocitrate in the cytosol. Aconitate Hydratase, Cytoplasmic, Putative / Citrate Hydro-Lyase/Aconitase, Putative (EC 4.2.1.3), encoded by cbq:AL705_00220.
- Isocitrate + NADP <-> NADPH + H+ + Oxalosuccinate in the cytosol. Isocitrate:Nadp+ Oxidoreductase (EC 1.1.1.42), encoded by cbq:AL705_06285.
- Oxalosuccinate + H+ -> CO2 + 2-Oxoglutarate in the cytosol. IDH (ambiguous) (EC 1.1.1.42, 4.1.1.-), encoded by cbq:AL705_06285.
- 2-Oxoglutarate + TPP + H+ -> 3-Carboxy-1-hydroxypropyl-ThPP + CO2 in the cytosol. 2-Oxoglutarate Dehydrogenase E1 Component, Putative / Oxoglutarate Decarboxylase, Putative / Alpha-Ketoglutaric Dehydrogenase, Putative (EC 1.2.4.2), encoded by cgl:NCgl1084.
- Enzyme N6-(lipoyl)lysine + 3-Carboxy-1-hydroxypropyl-ThPP <-> S-Succinyldihydrolipoamide-E + TPP in the cytosol. 2-oxoglutarate dehydrogenase E1 component, putative / oxoglutarate decarboxylase, putative / alpha-ketoglutaric dehydrogenase, putative (EC 1.2.4.2), encoded by cgl:NCgl1084.
- Succinyl-CoA + Dihydrolipoamide-E <-> S-Succinyldihydrolipoamide-E + CoA in the cytosol. 2-oxoacid dehydrogenase family protein (EC 2.3.1.61), encoded by cbq:AL705_07615.
- ATP + Pyruvate + H2CO3 -> ADP + Phosphate + Oxaloacetate + H+ in the cytosol. Pyruvic Carboxylase (EC 6.4.1.1), encoded by nfa:NFA_41910.
- ATP + CoA + Succinate <-> ADP + Phosphate + Succinyl-CoA in the cytosol. Succinate Thiokinase (EC 6.2.1.5), encoded by cbq:AL705_02260 or cbq:AL705_02255.

Genes: caba:SBC2_75270, coa:DR71_1338, cbq:AL705_03375, cbq:AL705_03370, cbq:AL705_07105, cbq:AL705_01825, cbq:AL705_01820, cgl:NCgl1084, cbq:AL705_06285, nfa:NFA_41910, cbq:AL705_02260, cbq:AL705_02255, cbq:AL705_02360, cbq:AL705_07615, cbq:AL705_00220